One subsystem of Generic genome-scale metabolic model of Homo sapiens (QuantitativeBiology/ai-hackathon-humangem), a genome-scale metabolic model of Homo sapiens: 4018 reactions and 538 genes (part 2 of 22).

- AKG [extracellular] + Glutarate [cytosol] ⇌ AKG [cytosol] + Glutarate [extracellular]. Transport of Glutarate, Extracellular, Antiport, encoded by SLC22A8.
- 5-hydroxytryptophol [extracellular] + AKG [cytosol] ⇌ 5-hydroxytryptophol [cytosol] + AKG [extracellular]. Transport by Oat1/Oat3 into Extracellular Space, encoded by SLC22A8 or SLC22A6. PMID 14737013.
- AKG [extracellular] + (R)-2-hydroxyglutarate [cytosol] ⇌ AKG [cytosol] + (R)-2-hydroxyglutarate [extracellular]. Transport of (R)-2-hydroxyglutarate, extracellular, antiport (2-oxoglutarate), encoded by SLC22A6. PMID 18365245.
- 3 Na+ [extracellular] + (R)-2-hydroxyglutarate [extracellular] → 3 Na+ [cytosol] + (R)-2-hydroxyglutarate [cytosol]. Transport of (R)-2-hydroxyglutarate, sodium symport (NaDC3), encoded by SLC13A3. PMID 18365245, 21264516.
- estrone 3-sulfate [extracellular] + (R)-2-hydroxyglutarate [cytosol] → estrone 3-sulfate [cytosol] + (R)-2-hydroxyglutarate [extracellular]. transport of (R)-2-hydroxyglutarate and estrone 3-sulfate (cytosol to extracellular), encoded by SLC22A11. PMID 18365245.
- estrone 3-sulfate [extracellular] + glutathionyl-leukotriene C4 [cytosol] + HCO3- [cytosol] ⇌ estrone 3-sulfate [cytosol] + glutathionyl-leukotriene C4 [extracellular] + HCO3- [extracellular]. transport of estrone 3-sulfate (cytosol to extracellular), encoded by SLCO1B1. PMID 14579113, 11076396.
- estrone 3-sulfate [extracellular] + HCO3- [cytosol] + S-glutathionyl-2-4-dinitrobenzene [cytosol] ⇌ estrone 3-sulfate [cytosol] + HCO3- [extracellular] + S-glutathionyl-2-4-dinitrobenzene [extracellular]. transport of estrone 3-sulfate (cytosol to extracellular), encoded by SLCO1B1. PMID 14579113, 11076396.
- estrone 3-sulfate [extracellular] + HCO3- [cytosol] + S-glutathionyl-ethacrynic acid [cytosol] ⇌ estrone 3-sulfate [cytosol] + HCO3- [extracellular] + S-glutathionyl-ethacrynic acid [extracellular]. transport of estrone 3-sulfate (cytosol to extracellular), encoded by SLCO1B1. PMID 14579113, 11076396.
- estrone 3-sulfate [cytosol] ⇌ estrone 3-sulfate [endoplasmic reticulum]. transport of estrone 3-sulfate (cytosol to endoplasmic reticulum), no gene assigned.
- ATP [cytosol] + estrone 3-sulfate [cytosol] + H2O [cytosol] → ADP [cytosol] + estrone 3-sulfate [extracellular] + H+ [cytosol] + Pi [cytosol]. Estrone-Sulphate Transport by ABCa11, encoded by ABCC11.
- estrone 3-sulfate [extracellular] + HCO3- [cytosol] → estrone 3-sulfate [cytosol] + HCO3- [extracellular]. transport of estrone 3-sulfate (cytosol to extracellular), encoded by SLCO1A2 or SLCO4A1 or SLCO1B3 or SLCO1B1 or SLCO2B1 or SLCO1C1 or SLCO3A1.
- chloride [cytosol] + H+ [cytosol] + HCO3- [extracellular] + Na+ [extracellular] ⇌ chloride [extracellular] + H+ [extracellular] + HCO3- [cytosol] + Na+ [cytosol]. Bicarbonate Transport (HCl/ (Hcl/NaHCO3 Antiport), encoded by SLC4A8 or SLC4A10. PMID 14722772.
- 2 chloride [extracellular] + H2O [cytosol] → 2 chloride [cytosol] + H2O [extracellular]. Chloride Transport via Hydroxide Antiport (2:1) (EC 2.7.3.2), encoded by SLC26A6. PMID 12759755.
- chloride [cytosol] + K+ [cytosol] → chloride [extracellular] + K+ [extracellular]. transport of chloride (cytosol to extracellular), encoded by SLC12A7 or SLC12A4 or SLC12A5 or SLC12A6. PMID 12739168, 8663127.
- chloride [extracellular] + Na+ [extracellular] + taurine [extracellular] → chloride [cytosol] + Na+ [cytosol] + taurine [cytosol]. Neurotransmitter:Sodium Symporter (Nss) Tcdb:2.A.22.3.3 (EC 2.3.1.86), encoded by SLC6A6. PMID 12719981.
- 3-ureidopropionate [extracellular] + chloride [extracellular] + 2 Na+ [extracellular] ⇌ 3-ureidopropionate [cytosol] + chloride [cytosol] + 2 Na+ [cytosol]. Transport of 3-Ureidopropionate, no gene assigned.
- 3-ureidopropionate [extracellular] + H+ [extracellular] ⇌ 3-ureidopropionate [cytosol] + H+ [cytosol]. Transport of 3-Ureidopropionate, no gene assigned.
- 3-ureidopropionate [extracellular] ⇌ 3-ureidopropionate [cytosol]. Transport of 3-Ureidopropionate, no gene assigned.
- betaine [extracellular] + 2 chloride [extracellular] + 3 Na+ [extracellular] ⇌ betaine [cytosol] + 2 chloride [cytosol] + 3 Na+ [cytosol]. Betaine Transport by Bgt, encoded by SLC6A12.
- betaine [cytosol] ⇌ betaine [mitochondria]. transport of betaine (cytosol to mitochondria), no gene assigned.
- 4-aminobutyrate [extracellular] + 2 chloride [extracellular] + 3 Na+ [extracellular] ⇌ 4-aminobutyrate [cytosol] + 2 chloride [cytosol] + 3 Na+ [cytosol]. GABA Transport by Bgt, encoded by SLC6A12.
- 4-aminobutyrate [cytosol] ⇌ 4-aminobutyrate [mitochondria]. transport of 4-aminobutyrate (cytosol to mitochondria), no gene assigned.
- 3 4-aminobutyrate [cytosol] + ATP [cytosol] + H2O [cytosol] → 3 4-aminobutyrate [extracellular] + ADP [cytosol] + H+ [cytosol] + Pi [cytosol]. transport of 4-aminobutyrate (cytosol to extracellular), encoded by SLC32A1.
- 4-aminobutyrate [extracellular] + 2 Na+ [extracellular] → 4-aminobutyrate [cytosol] + 2 Na+ [cytosol]. transport of 4-aminobutyrate (cytosol to extracellular), encoded by SLC6A13 or SLC6A12 or SLC6A11 or SLC6A1.
- 4-aminobutyrate [cytosol] ⇌ 4-aminobutyrate [nucleus]. transport of 4-aminobutyrate (cytosol to nucleus), no gene assigned.
- 4-aminobutyrate [cytosol] + H+ [cytosol] ⇌ 4-aminobutyrate [lysosome] + H+ [lysosome]. transport of 4-aminobutyrate (cytosol to lysosome), encoded by SLC36A1.
- 4-aminobutyrate [extracellular] + H+ [extracellular] → 4-aminobutyrate [cytosol] + H+ [cytosol]. transport of 4-aminobutyrate (cytosol to extracellular), encoded by SLC36A1.
- 4-aminobutyrate [extracellular] + chloride [extracellular] + 2 Na+ [extracellular] → 4-aminobutyrate [cytosol] + chloride [cytosol] + 2 Na+ [cytosol]. transport of 4-aminobutyrate and chloride (cytosol to extracellular), encoded by SLC6A13 or SLC6A11 or SLC6A1.
- chloride [extracellular] + malonate [cytosol] ⇌ chloride [cytosol] + malonate [extracellular]. Malonate Transport, Antiport with Chloride, no gene assigned. PMID 3627105.
- chloride [extracellular] + L-cysteate [extracellular] + 2 Na+ [extracellular] ⇌ chloride [cytosol] + L-cysteate [cytosol] + 2 Na+ [cytosol]. Transport of L-Cysteate, Taurine Transport System, no gene assigned. PMID 4716833.
- 2-methylbutyrylglycine [cytosol] + chloride [cytosol] + 3 Na+ [cytosol] ⇌ 2-methylbutyrylglycine [extracellular] + chloride [extracellular] + 3 Na+ [extracellular]. 2-Methylbutyrylglycine Transport, Extracellular, encoded by SLC6A5. PMID 16899062, 2345678, 15817498, 12719981.
- 2 chloride [extracellular] + K+ [extracellular] + Na+ [extracellular] → 2 chloride [cytosol] + K+ [cytosol] + Na+ [cytosol]. transport of chloride (cytosol to extracellular), encoded by SLC12A2 or SLC12A1. PMID 12739168, 8640224.
- 3-methylcrotonoylglycine [cytosol] + chloride [cytosol] + 3 Na+ [cytosol] ⇌ 3-methylcrotonoylglycine [extracellular] + chloride [extracellular] + 3 Na+ [extracellular]. 3-Methyl-Crotonyl-Glycine Transport, Extracellular, encoded by SLC6A5. PMID 20649585, 12719981.
- chloride [extracellular] + 2 Na+ [extracellular] + taurine [extracellular] → chloride [cytosol] + 2 Na+ [cytosol] + taurine [cytosol]. transport of chloride and taurine (cytosol to extracellular), encoded by SLC6A6. PMID 12719981.
- chloride [cytosol] + isovalerylglycine [cytosol] + 3 Na+ [cytosol] ⇌ chloride [extracellular] + isovalerylglycine [extracellular] + 3 Na+ [extracellular]. Isovalerylglycine Transport, Extracellular, no gene assigned. PMID 20649585, 12719981.
- chloride [extracellular] + glycine [extracellular] + 2 Na+ [extracellular] → chloride [cytosol] + glycine [cytosol] + 2 Na+ [cytosol]. transport of chloride and glycine (cytosol to extracellular), encoded by SLC6A9 or SLC6A14. PMID 12719981.
- chloride [mitochondria] + hydroxide [cytosol] ⇌ chloride [cytosol] + hydroxide [mitochondria]. Chloride Hydroxide Mitochondrial Transport, no gene assigned.
- chloride [cytosol] ⇌ chloride [mitochondria]. CLCFTRtm, no gene assigned.
- glycine [lysosome] + H+ [lysosome] ⇌ glycine [cytosol] + H+ [cytosol]. Transport of Glycine via Proton Symport, Reversible, Lysosomal (EC 2.7.1.31), encoded by SLC36A1. PMID 11390972, 11959859.
- glycine [cytosol] ⇌ glycine [peroxisome]. transport of glycine (cytosol to peroxisome), encoded by PXMP2. PMID 19352492. PXMP2 forms a non-selective pore in the peroxisomal membrane; Pxmp2-/- mice keep part of this permeability (PMID:19352492)
- glycine [cytosol] ⇌ glycine [mitochondria]. transport of glycine (cytosol to mitochondria), encoded by SLC25A38. PMID 27476175.
- alanine [cytosol] + glycine [extracellular] ⇌ alanine [extracellular] + glycine [cytosol]. transport of alanine and glycine (cytosol to extracellular), encoded by SLC7A5 or SLC7A10 or SLC3A2. PMID 14770309, 14770310.
- alanine [extracellular] → alanine [cytosol]. transport of alanine (cytosol to extracellular), encoded by (SLC7A8 and SLC3A2) or SLC7A5 or SLC36A1 or SLC7A10 or SLC7A7. PMID 12930836, 16288981, 911815, 10049700, 10574970, 11389679, 11557028, 11564694, 12824232, 14574404.
- alanine [lysosome] + H+ [lysosome] ⇌ alanine [cytosol] + H+ [cytosol]. L-Alanine Reversible Transport via Proton Symport, Lysosomal, encoded by SLC36A1. PMID 11390972, 11959859.
- alanine [cytosol] ⇌ alanine [peroxisome]. transport of alanine (cytosol to peroxisome), encoded by PXMP2. PMID 19352492. PXMP2 forms a non-selective pore in the peroxisomal membrane; Pxmp2-/- mice keep part of this permeability (PMID:19352492)
- alanine [cytosol] ⇌ alanine [mitochondria]. transport of alanine (cytosol to mitochondria), encoded by SFXN1. PMID 30442778.
- alanine [cytosol] + glutamine [extracellular] ⇌ alanine [extracellular] + glutamine [cytosol]. transport of alanine and glutamine (cytosol to extracellular), encoded by SLC7A5 or SLC7A10 or SLC3A2. PMID 14770309, 14770310.
- alanine [extracellular] + Na+ [extracellular] → alanine [cytosol] + Na+ [cytosol]. transport of alanine (cytosol to extracellular), encoded by SLC6A15 or SLC1A5 or SLC38A1 or SLC1A4 or SLC38A2 or SLC38A4 or SLC6A19. PMID 12845534, 10823827, 11452978, 15632147.
- alanine [cytosol] + serine [extracellular] ⇌ alanine [extracellular] + serine [cytosol]. transport of alanine and serine (cytosol to extracellular), encoded by SLC7A5. PMID 14770309, 14770310.
- alanine [extracellular] + H+ [cytosol] + 2 Na+ [extracellular] → alanine [cytosol] + H+ [extracellular] + 2 Na+ [cytosol]. transport of alanine (cytosol to extracellular), encoded by SLC38A5 or SLC38A3.
- alanine [cytosol] + methionine [extracellular] ⇌ alanine [extracellular] + methionine [cytosol]. transport of alanine and methionine (cytosol to extracellular), encoded by SLC7A5. PMID 14770309, 14770310.
- alanine [cytosol] + tryptophan [extracellular] ⇌ alanine [extracellular] + tryptophan [cytosol]. transport of alanine and tryptophan (cytosol to extracellular), encoded by SLC7A5. PMID 14770309, 14770310.
- alanine [cytosol] + phenylalanine [extracellular] ⇌ alanine [extracellular] + phenylalanine [cytosol]. transport of alanine and phenylalanine (cytosol to extracellular), encoded by SLC7A5. PMID 14770309, 14770310.
- alanine [cytosol] + tyrosine [extracellular] ⇌ alanine [extracellular] + tyrosine [cytosol]. transport of alanine and tyrosine (cytosol to extracellular), encoded by SLC7A5. PMID 14770309, 14770310.
- alanine [cytosol] + cysteine [extracellular] ⇌ alanine [extracellular] + cysteine [cytosol]. transport of alanine and cysteine (cytosol to extracellular), encoded by SLC7A5. PMID 14770309, 14770310.
- alanine [cytosol] + leucine [extracellular] ⇌ alanine [extracellular] + leucine [cytosol]. transport of alanine and leucine (cytosol to extracellular), encoded by SLC7A5. PMID 14770309, 14770310.
- alanine [cytosol] + proline [extracellular] ⇌ alanine [extracellular] + proline [cytosol]. transport of alanine and proline (cytosol to extracellular), encoded by SLC7A5. PMID 14770309, 14770310.
- alanine [cytosol] + asparagine [extracellular] ⇌ alanine [extracellular] + asparagine [cytosol]. transport of alanine and asparagine (cytosol to extracellular), encoded by SLC7A5. PMID 14770309, 14770310.
- alanine [cytosol] + valine [extracellular] ⇌ alanine [extracellular] + valine [cytosol]. transport of alanine and valine (cytosol to extracellular), encoded by SLC7A5. PMID 14770309, 14770310.
- alanine [cytosol] + threonine [extracellular] ⇌ alanine [extracellular] + threonine [cytosol]. transport of alanine and threonine (cytosol to extracellular), encoded by SLC7A5. PMID 14770309, 14770310.
- alanine [cytosol] + homoserine [extracellular] ⇌ alanine [extracellular] + homoserine [cytosol]. transport of alanine and homoserine (cytosol to extracellular), encoded by SLC7A5. PMID 14770309, 14770310.
- alanine [cytosol] + isoleucine [extracellular] ⇌ alanine [extracellular] + isoleucine [cytosol]. transport of alanine and isoleucine (cytosol to extracellular), encoded by SLC7A5. PMID 14770309, 14770310.
- alanine [extracellular] + glycine [cytosol] + Na+ [extracellular] → alanine [cytosol] + glycine [extracellular] + Na+ [cytosol]. transport of alanine and glycine (cytosol to extracellular), encoded by SLC7A6 or SLC7A5. PMID 14770309, 14770310.
- alanine [cytosol] + glycine [extracellular] + Na+ [extracellular] → alanine [extracellular] + glycine [cytosol] + Na+ [cytosol]. transport of alanine and glycine (cytosol to extracellular), encoded by SLC7A6 or SLC7A5. PMID 14770309, 14770310.
- alanine [extracellular] + glutamine [cytosol] + Na+ [extracellular] → alanine [cytosol] + glutamine [extracellular] + Na+ [cytosol]. transport of alanine and glutamine (cytosol to extracellular), encoded by SLC7A6 or SLC1A5. PMID 14770309, 14770310.
- alanine [cytosol] + glutamine [extracellular] + Na+ [extracellular] → alanine [extracellular] + glutamine [cytosol] + Na+ [cytosol]. transport of alanine and glutamine (cytosol to extracellular), encoded by SLC1A5. PMID 14770309, 14770310.
- alanine [extracellular] + Na+ [extracellular] + serine [cytosol] → alanine [cytosol] + Na+ [cytosol] + serine [extracellular]. transport of alanine and serine (cytosol to extracellular), encoded by SLC1A5 or SLC1A4. PMID 14770309, 14770310.
- alanine [cytosol] + Na+ [extracellular] + serine [extracellular] → alanine [extracellular] + Na+ [cytosol] + serine [cytosol]. transport of alanine and serine (cytosol to extracellular), encoded by SLC1A5 or SLC1A4. PMID 14770309, 14770310.
- alanine [extracellular] + methionine [cytosol] + Na+ [extracellular] → alanine [cytosol] + methionine [extracellular] + Na+ [cytosol]. transport of alanine and methionine (cytosol to extracellular), encoded by SLC7A5. PMID 14770309, 14770310.
- alanine [cytosol] + methionine [extracellular] + Na+ [extracellular] → alanine [extracellular] + methionine [cytosol] + Na+ [cytosol]. transport of alanine and methionine (cytosol to extracellular), encoded by SLC7A5. PMID 14770309, 14770310.
- alanine [extracellular] + Na+ [extracellular] + tryptophan [cytosol] → alanine [cytosol] + Na+ [cytosol] + tryptophan [extracellular]. transport of alanine and tryptophan (cytosol to extracellular), encoded by SLC7A5. PMID 14770309, 14770310.
- alanine [cytosol] + Na+ [extracellular] + tryptophan [extracellular] → alanine [extracellular] + Na+ [cytosol] + tryptophan [cytosol]. transport of alanine and tryptophan (cytosol to extracellular), encoded by SLC7A6 or SLC7A5. PMID 14770309, 14770310.
- alanine [extracellular] + Na+ [extracellular] + phenylalanine [cytosol] → alanine [cytosol] + Na+ [cytosol] + phenylalanine [extracellular]. transport of alanine and phenylalanine (cytosol to extracellular), encoded by SLC7A5. PMID 14770309, 14770310.
- alanine [cytosol] + Na+ [extracellular] + phenylalanine [extracellular] → alanine [extracellular] + Na+ [cytosol] + phenylalanine [cytosol]. transport of alanine and phenylalanine (cytosol to extracellular), encoded by SLC7A6. PMID 14770309, 14770310.
- alanine [extracellular] + Na+ [extracellular] + tyrosine [cytosol] → alanine [cytosol] + Na+ [cytosol] + tyrosine [extracellular]. transport of alanine and tyrosine (cytosol to extracellular), encoded by SLC7A5. PMID 14770309, 14770310.
- alanine [cytosol] + Na+ [extracellular] + tyrosine [extracellular] → alanine [extracellular] + Na+ [cytosol] + tyrosine [cytosol]. transport of alanine and tyrosine (cytosol to extracellular), no gene assigned. PMID 14770309, 14770310.
- alanine [extracellular] + cysteine [cytosol] + Na+ [extracellular] → alanine [cytosol] + cysteine [extracellular] + Na+ [cytosol]. transport of alanine and cysteine (cytosol to extracellular), encoded by SLC1A5 or SLC1A4. PMID 14770309, 14770310.
- alanine [cytosol] + cysteine [extracellular] + Na+ [extracellular] → alanine [extracellular] + cysteine [cytosol] + Na+ [cytosol]. transport of alanine and cysteine (cytosol to extracellular), encoded by SLC1A4. PMID 14770309, 14770310.
- alanine [extracellular] + leucine [cytosol] + Na+ [extracellular] → alanine [cytosol] + leucine [extracellular] + Na+ [cytosol]. transport of alanine and leucine (cytosol to extracellular), encoded by SLC7A5. PMID 14770309, 14770310.
- alanine [cytosol] + leucine [extracellular] + Na+ [extracellular] → alanine [extracellular] + leucine [cytosol] + Na+ [cytosol]. transport of alanine and leucine (cytosol to extracellular), no gene assigned. PMID 14770309, 14770310.
- alanine [extracellular] + Na+ [extracellular] + proline [cytosol] → alanine [cytosol] + Na+ [cytosol] + proline [extracellular]. transport of alanine and proline (cytosol to extracellular), encoded by SLC7A5. PMID 14770309, 14770310.
- alanine [cytosol] + asparagine [extracellular] + Na+ [extracellular] → alanine [extracellular] + asparagine [cytosol] + Na+ [cytosol]. transport of alanine and asparagine (cytosol to extracellular), encoded by SLC1A5. PMID 14770309, 14770310.
- alanine [extracellular] + asparagine [cytosol] + Na+ [extracellular] → alanine [cytosol] + asparagine [extracellular] + Na+ [cytosol]. transport of alanine and asparagine (cytosol to extracellular), encoded by SLC1A5. PMID 14770309, 14770310.
- alanine [cytosol] + Na+ [extracellular] + valine [extracellular] → alanine [extracellular] + Na+ [cytosol] + valine [cytosol]. transport of alanine and valine (cytosol to extracellular), encoded by SLC7A6. PMID 14770309, 14770310.
- alanine [extracellular] + Na+ [extracellular] + valine [cytosol] → alanine [cytosol] + Na+ [cytosol] + valine [extracellular]. transport of alanine and valine (cytosol to extracellular), no gene assigned. PMID 14770309, 14770310.
- alanine [cytosol] + Na+ [extracellular] + threonine [extracellular] → alanine [extracellular] + Na+ [cytosol] + threonine [cytosol]. transport of alanine and threonine (cytosol to extracellular), encoded by SLC1A5 or SLC1A4. PMID 14770309, 14770310.
- alanine [extracellular] + Na+ [extracellular] + threonine [cytosol] → alanine [cytosol] + Na+ [cytosol] + threonine [extracellular]. transport of alanine and threonine (cytosol to extracellular), encoded by SLC7A6 or SLC1A5 or SLC1A4. PMID 14770309, 14770310.
- alanine [cytosol] + lysine [extracellular] → alanine [extracellular] + lysine [cytosol]. transport of alanine and lysine (cytosol to extracellular), encoded by SLC7A9 and SLC7A6 and SLC3A1. PMID 14770309, 14770310.
- alanine [extracellular] + homoserine [cytosol] + Na+ [extracellular] → alanine [cytosol] + homoserine [extracellular] + Na+ [cytosol]. transport of alanine and homoserine (cytosol to extracellular), encoded by SLC7A5. PMID 14770309, 14770310.
- alanine [cytosol] + arginine [extracellular] → alanine [extracellular] + arginine [cytosol]. transport of alanine and arginine (cytosol to extracellular), encoded by SLC7A9 and SLC7A6 and SLC3A1. PMID 14770309, 14770310.
- alanine [extracellular] + isoleucine [cytosol] + Na+ [extracellular] → alanine [cytosol] + isoleucine [extracellular] + Na+ [cytosol]. transport of alanine and isoleucine (cytosol to extracellular), encoded by SLC7A5. PMID 14770309, 14770310.
- alanine [cytosol] + ornithine [extracellular] → alanine [extracellular] + ornithine [cytosol]. transport of alanine and ornithine (cytosol to extracellular), encoded by SLC7A9 and SLC7A6 and SLC3A1. PMID 14770309, 14770310.
- alanine [extracellular] + lysine [cytosol] + Na+ [extracellular] → alanine [cytosol] + lysine [extracellular] + Na+ [cytosol]. transport of alanine and lysine (cytosol to extracellular), encoded by SLC7A6. PMID 14770309, 14770310.
- alanine [cytosol] + histidine [extracellular] → alanine [extracellular] + histidine [cytosol]. transport of alanine and histidine (cytosol to extracellular), encoded by SLC7A9 and SLC7A6 and SLC3A1. PMID 14770309, 14770310.
- alanine [extracellular] + arginine [cytosol] + Na+ [extracellular] → alanine [cytosol] + arginine [extracellular] + Na+ [cytosol]. transport of alanine and arginine (cytosol to extracellular), encoded by SLC7A6. PMID 14770309, 14770310.
- alanine [cytosol] + citrulline [extracellular] → alanine [extracellular] + citrulline [cytosol]. transport of alanine and citrulline (cytosol to extracellular), encoded by SLC7A9 and SLC7A6 and SLC3A1. PMID 14770309, 14770310.
- alanine [extracellular] + Na+ [extracellular] + ornithine [cytosol] → alanine [cytosol] + Na+ [cytosol] + ornithine [extracellular]. transport of alanine and ornithine (cytosol to extracellular), encoded by SLC7A6. PMID 14770309, 14770310.
- alanine [cytosol] + cystine [extracellular] → alanine [extracellular] + cystine [cytosol]. Transport of L-Cystine (L-Alanine antiport) by B0, +At Transporter, encoded by SLC7A9 and SLC3A1. PMID 10958334, 19184091, 18195088, 11546643.
- alanine [extracellular] + histidine [cytosol] + Na+ [extracellular] → alanine [cytosol] + histidine [extracellular] + Na+ [cytosol]. transport of alanine and histidine (cytosol to extracellular), encoded by SLC7A6. PMID 14770309, 14770310.
- histidine [cytosol] ⇌ histidine [extracellular]. transport of histidine (cytosol to extracellular), encoded by (SLC7A8 and SLC3A2) or SLC7A2 or SLC7A5 or SLC36A1 or SLC7A7 or SLC7A3. PMID 14770310, 11004451, 15465786, 16082501, 17466261, 7718542, 10049700, 10072483, 10391915, 10574970, 11311135, 11389679, 11557028, 11564694, 11742812, 11827462, 12117417, 12824232, 14574404, 7690540, 9751058, 9759917, 12883891, 16288981, 1904693, 4424190, 6432599, 9868191.
- histidine [extracellular] + Na+ [extracellular] → histidine [cytosol] + Na+ [cytosol]. transport of histidine (cytosol to extracellular), encoded by SLC38A2 or SLC38A4. PMID 10823827, 12845534.
- histidine [cytosol] + lysine [extracellular] ⇌ histidine [extracellular] + lysine [cytosol]. transport of histidine and lysine (cytosol to extracellular), encoded by SLC7A6 or SLC7A5. PMID 14770309, 14770310.
- H+ [cytosol] + histidine [extracellular] + 2 Na+ [extracellular] → H+ [extracellular] + histidine [cytosol] + 2 Na+ [cytosol]. transport of histidine (cytosol to extracellular), encoded by SLC38A3.
- arginine [cytosol] + histidine [extracellular] ⇌ arginine [extracellular] + histidine [cytosol]. transport of arginine and histidine (cytosol to extracellular), encoded by SLC7A6 or SLC7A5. PMID 14770309, 14770310.
- arginine [extracellular] → arginine [cytosol]. transport of arginine (cytosol to extracellular), encoded by SLC7A2 or SLC38A4 or SLC7A1 or SLC7A3. PMID 17466261, 7718542, 10049700, 10072483, 10391915, 10574970, 11004451, 11311135, 11389679, 11557028, 11564694, 11742812, 11827462, 12117417, 12824232, 14574404, 14770310, 7690540, 9751058, 9759917, 12883891, 16288981, 1904693, 4424190, 6432599, 9868191, 15465786, 16082501.
- arginine [cytosol] + H+ [mitochondria] ⇌ arginine [mitochondria] + H+ [cytosol]. Arginine Mitochondrial Transport via Ornithine Carrier (EC 4.3.2.1), encoded by SLC25A15 or SLC25A2. PMID 14598172, 8132483.
- arginine [mitochondria] + H+ [inner mitochondria] + lysine [cytosol] → arginine [cytosol] + H+ [mitochondria] + lysine [mitochondria]. transport of arginine and lysine (cytosol to mitochondria), encoded by SLC25A2. PMID 14598172.
- arginine [cytosol] + lysine [extracellular] ⇌ arginine [extracellular] + lysine [cytosol]. transport of arginine and lysine (cytosol to extracellular), encoded by SLC7A6 or SLC7A5 or SLC3A2. PMID 14770309, 14770310.
- arginine [cytosol] + ornithine [extracellular] ⇌ arginine [extracellular] + ornithine [cytosol]. transport of arginine and ornithine (cytosol to extracellular), encoded by SLC7A6 or SLC7A5. PMID 14770309, 14770310.
- arginine [cytosol] + citrulline [extracellular] ⇌ arginine [extracellular] + citrulline [cytosol]. transport of arginine and citrulline (cytosol to extracellular), encoded by SLC7A6 or SLC7A5. PMID 14770309, 14770310.
- arginine [extracellular] + glycine [cytosol] → arginine [cytosol] + glycine [extracellular]. transport of arginine and glycine (cytosol to extracellular), encoded by SLC7A9 and SLC7A6 and SLC3A1. PMID 14770309, 14770310.
- arginine [cytosol] + glycine [extracellular] + Na+ [extracellular] → arginine [extracellular] + glycine [cytosol] + Na+ [cytosol]. transport of arginine and glycine (cytosol to extracellular), encoded by SLC7A6. PMID 14770309, 14770310.
- arginine [extracellular] + glutamine [cytosol] → arginine [cytosol] + glutamine [extracellular]. transport of arginine and glutamine (cytosol to extracellular), encoded by SLC7A9 and SLC7A6 and SLC3A1. PMID 14770309, 14770310.
- arginine [cytosol] + glutamine [extracellular] + Na+ [extracellular] → arginine [extracellular] + glutamine [cytosol] + Na+ [cytosol]. transport of arginine and glutamine (cytosol to extracellular), encoded by SLC7A6. PMID 14770309, 14770310.
- arginine [extracellular] + serine [cytosol] → arginine [cytosol] + serine [extracellular]. transport of arginine and serine (cytosol to extracellular), encoded by SLC7A9 and SLC7A6 and SLC3A1. PMID 14770309, 14770310.
- arginine [cytosol] + Na+ [extracellular] + serine [extracellular] → arginine [extracellular] + Na+ [cytosol] + serine [cytosol]. transport of arginine and serine (cytosol to extracellular), encoded by SLC7A6. PMID 14770309, 14770310.
- arginine [extracellular] + methionine [cytosol] → arginine [cytosol] + methionine [extracellular]. transport of arginine and methionine (cytosol to extracellular), encoded by SLC7A9 and SLC7A6 and SLC3A1. PMID 14770309, 14770310.
- arginine [cytosol] + methionine [extracellular] + Na+ [extracellular] → arginine [extracellular] + methionine [cytosol] + Na+ [cytosol]. transport of arginine and methionine (cytosol to extracellular), encoded by SLC7A6. PMID 14770309, 14770310.
- arginine [extracellular] + tryptophan [cytosol] → arginine [cytosol] + tryptophan [extracellular]. transport of arginine and tryptophan (cytosol to extracellular), encoded by SLC7A9 and SLC7A6 and SLC3A1. PMID 14770309, 14770310.
- arginine [cytosol] + Na+ [extracellular] + tryptophan [extracellular] → arginine [extracellular] + Na+ [cytosol] + tryptophan [cytosol]. transport of arginine and tryptophan (cytosol to extracellular), encoded by SLC7A6. PMID 14770309, 14770310.
- arginine [extracellular] + phenylalanine [cytosol] → arginine [cytosol] + phenylalanine [extracellular]. transport of arginine and phenylalanine (cytosol to extracellular), encoded by SLC7A9 and SLC7A6 and SLC3A1. PMID 14770309, 14770310.
- arginine [cytosol] + Na+ [extracellular] + phenylalanine [extracellular] → arginine [extracellular] + Na+ [cytosol] + phenylalanine [cytosol]. transport of arginine and phenylalanine (cytosol to extracellular), encoded by SLC7A6. PMID 14770309, 14770310.
- arginine [extracellular] + tyrosine [cytosol] → arginine [cytosol] + tyrosine [extracellular]. transport of arginine and tyrosine (cytosol to extracellular), encoded by SLC7A9 and SLC7A6 and SLC3A1. PMID 14770309, 14770310.
- arginine [cytosol] + Na+ [extracellular] + tyrosine [extracellular] → arginine [extracellular] + Na+ [cytosol] + tyrosine [cytosol]. transport of arginine and tyrosine (cytosol to extracellular), encoded by SLC7A6. PMID 14770309, 14770310.
- arginine [extracellular] + cysteine [cytosol] → arginine [cytosol] + cysteine [extracellular]. transport of arginine and cysteine (cytosol to extracellular), encoded by SLC7A9 and SLC7A6 and SLC3A1. PMID 14770309, 14770310.
- arginine [cytosol] + cysteine [extracellular] + Na+ [extracellular] → arginine [extracellular] + cysteine [cytosol] + Na+ [cytosol]. transport of arginine and cysteine (cytosol to extracellular), encoded by SLC7A6. PMID 14770309, 14770310.
- arginine [extracellular] + leucine [cytosol] → arginine [cytosol] + leucine [extracellular]. transport of arginine and leucine (cytosol to extracellular), encoded by SLC7A9 and SLC7A6 and SLC3A1. PMID 14770309, 14770310.
- arginine [cytosol] + leucine [extracellular] + Na+ [extracellular] → arginine [extracellular] + leucine [cytosol] + Na+ [cytosol]. transport of arginine and leucine (cytosol to extracellular), encoded by SLC7A6 or SLC7A7 or SLC3A2. PMID 14770309, 14770310.
- arginine [extracellular] + proline [cytosol] → arginine [cytosol] + proline [extracellular]. transport of arginine and proline (cytosol to extracellular), encoded by SLC7A9 and SLC7A6 and SLC3A1. PMID 14770309, 14770310.
- arginine [cytosol] + Na+ [extracellular] + proline [extracellular] → arginine [extracellular] + Na+ [cytosol] + proline [cytosol]. transport of arginine and proline (cytosol to extracellular), encoded by SLC7A6. PMID 14770309, 14770310.
- arginine [extracellular] + asparagine [cytosol] → arginine [cytosol] + asparagine [extracellular]. transport of arginine and asparagine (cytosol to extracellular), encoded by SLC7A9 and SLC7A6 and SLC3A1. PMID 14770309, 14770310.
- arginine [cytosol] + asparagine [extracellular] + Na+ [extracellular] → arginine [extracellular] + asparagine [cytosol] + Na+ [cytosol]. transport of arginine and asparagine (cytosol to extracellular), encoded by SLC7A6. PMID 14770309, 14770310.
- arginine [extracellular] + valine [cytosol] → arginine [cytosol] + valine [extracellular]. transport of arginine and valine (cytosol to extracellular), encoded by SLC7A9 and SLC7A6 and SLC3A1. PMID 14770309, 14770310.
- arginine [cytosol] + Na+ [extracellular] + valine [extracellular] → arginine [extracellular] + Na+ [cytosol] + valine [cytosol]. transport of arginine and valine (cytosol to extracellular), encoded by SLC7A6. PMID 14770309, 14770310.
- arginine [extracellular] + threonine [cytosol] → arginine [cytosol] + threonine [extracellular]. transport of arginine and threonine (cytosol to extracellular), encoded by SLC7A9 and SLC7A6 and SLC3A1. PMID 14770309, 14770310.
- arginine [cytosol] + Na+ [extracellular] + threonine [extracellular] → arginine [extracellular] + Na+ [cytosol] + threonine [cytosol]. transport of arginine and threonine (cytosol to extracellular), encoded by SLC7A6. PMID 14770309, 14770310.
- arginine [extracellular] + homoserine [cytosol] → arginine [cytosol] + homoserine [extracellular]. transport of arginine and homoserine (cytosol to extracellular), encoded by SLC7A9 and SLC7A6 and SLC3A1. PMID 14770309, 14770310.
- arginine [cytosol] + homoserine [extracellular] + Na+ [extracellular] → arginine [extracellular] + homoserine [cytosol] + Na+ [cytosol]. transport of arginine and homoserine (cytosol to extracellular), encoded by SLC7A6. PMID 14770309, 14770310.
- arginine [extracellular] + isoleucine [cytosol] → arginine [cytosol] + isoleucine [extracellular]. transport of arginine and isoleucine (cytosol to extracellular), encoded by SLC7A9 and SLC7A6 and SLC3A1. PMID 14770309, 14770310.
- arginine [cytosol] + isoleucine [extracellular] + Na+ [extracellular] → arginine [extracellular] + isoleucine [cytosol] + Na+ [cytosol]. transport of arginine and isoleucine (cytosol to extracellular), encoded by SLC7A6. PMID 14770309, 14770310.
- arginine [extracellular] + Na+ [extracellular] → arginine [cytosol] + Na+ [cytosol]. transport of arginine (cytosol to extracellular), no gene assigned.
- arginine [cytosol] + H+ [inner mitochondria] + lysine [mitochondria] → arginine [mitochondria] + H+ [mitochondria] + lysine [cytosol]. transport of arginine and lysine (cytosol to mitochondria), encoded by SLC25A2. PMID 14598172.
- arginine [mitochondria] + H+ [inner mitochondria] + ornithine [cytosol] → arginine [cytosol] + H+ [mitochondria] + ornithine [mitochondria]. transport of arginine and ornithine (cytosol to mitochondria), encoded by SLC25A15 or SLC25A2. PMID 14598172.
- arginine [cytosol] + H+ [inner mitochondria] + ornithine [mitochondria] → arginine [mitochondria] + H+ [mitochondria] + ornithine [cytosol]. transport of arginine and ornithine (cytosol to mitochondria), encoded by SLC25A15 or SLC25A2. PMID 14598172.
- arginine [mitochondria] + H+ [cytosol] + histidine [cytosol] → arginine [cytosol] + H+ [mitochondria] + histidine [mitochondria]. transport of arginine and histidine (cytosol to mitochondria), encoded by SLC25A2. PMID 14598172.
- arginine [cytosol] + H+ [inner mitochondria] + histidine [mitochondria] → arginine [mitochondria] + H+ [mitochondria] + histidine [cytosol]. transport of arginine and histidine (cytosol to mitochondria), encoded by SLC25A2. PMID 14598172.
- arginine [mitochondria] + citrulline [cytosol] + H+ [cytosol] → arginine [cytosol] + citrulline [mitochondria] + H+ [mitochondria]. transport of arginine and citrulline (cytosol to mitochondria), encoded by SLC25A2. PMID 14598172.
- arginine [cytosol] + citrulline [mitochondria] + H+ [inner mitochondria] → arginine [mitochondria] + citrulline [cytosol] + H+ [mitochondria]. transport of arginine and citrulline (cytosol to mitochondria), encoded by SLC25A2. PMID 14598172.
- citrulline [mitochondria] ⇌ citrulline [cytosol]. Citrulline Mitochondrial Transport via Proton Antiport (EC 3.2.1.14), encoded by SLC25A15 or SLC25A2. PMID 14598172.
- citrulline [cytosol] + ornithine [extracellular] ⇌ citrulline [extracellular] + ornithine [cytosol]. Amino Acid-Polyamine-Organocation (Apc) Tcdb:2.A.3.8.15, encoded by SLC7A9. PMID 14770309, 14770310.
- citrulline [cytosol] ⇌ citrulline [extracellular]. transport of citrulline (cytosol to extracellular), encoded by SLC7A2. PMID 14770310, 11004451, 15465786, 16082501, 17466261, 7718542, 10049700, 10072483, 10391915, 10574970, 11311135, 11389679, 11557028, 11564694, 11742812, 11827462, 12117417, 12824232, 14574404, 7690540, 9751058, 9759917, 12883891, 16288981, 1904693, 4424190, 6432599, 9868191.
- citrulline [extracellular] + H+ [extracellular] + ornithine [cytosol] → citrulline [cytosol] + H+ [cytosol] + ornithine [extracellular]. transport of citrulline and ornithine (cytosol to extracellular), no gene assigned. PMID 14770309, 14770310.
- citrulline [cytosol] + ornithine [mitochondria] → citrulline [mitochondria] + ornithine [cytosol]. Mitochondrial Carrier (Mc) Tcdb:2.A.29.19.1, encoded by SLC25A2. PMID 14770309, 14770310.
- citrulline [mitochondria] + H+ [inner mitochondria] + lysine [cytosol] → citrulline [cytosol] + H+ [mitochondria] + lysine [mitochondria]. transport of citrulline and lysine (cytosol to mitochondria), encoded by SLC25A2. PMID 14598172.
- citrulline [cytosol] + lysine [extracellular] ⇌ citrulline [extracellular] + lysine [cytosol]. transport of citrulline and lysine (cytosol to extracellular), encoded by SLC7A6 or SLC7A5. PMID 14770309, 14770310.
- citrulline [cytosol] + histidine [extracellular] ⇌ citrulline [extracellular] + histidine [cytosol]. transport of citrulline and histidine (cytosol to extracellular), encoded by SLC7A6 or SLC7A5. PMID 14770309, 14770310.
- citrulline [extracellular] + glycine [cytosol] → citrulline [cytosol] + glycine [extracellular]. transport of citrulline and glycine (cytosol to extracellular), encoded by SLC7A9 and SLC7A6 and SLC3A1. PMID 14770309, 14770310.
- alanine [extracellular] + citrulline [cytosol] + Na+ [extracellular] → alanine [cytosol] + citrulline [extracellular] + Na+ [cytosol]. transport of alanine and citrulline (cytosol to extracellular), encoded by SLC7A6. PMID 14770309, 14770310.
- citrulline [extracellular] + glutamine [cytosol] → citrulline [cytosol] + glutamine [extracellular]. transport of citrulline and glutamine (cytosol to extracellular), encoded by SLC7A9 and SLC7A6 and SLC3A1. PMID 14770309, 14770310.
- citrulline [cytosol] + glutamine [extracellular] + Na+ [extracellular] → citrulline [extracellular] + glutamine [cytosol] + Na+ [cytosol]. transport of citrulline and glutamine (cytosol to extracellular), encoded by SLC7A6. PMID 14770309, 14770310.
- citrulline [extracellular] + serine [cytosol] → citrulline [cytosol] + serine [extracellular]. transport of citrulline and serine (cytosol to extracellular), encoded by SLC7A9 and SLC7A6 and SLC3A1. PMID 14770309, 14770310.

Subsystem: Transport reactions